Pathway: Metabolic pathways - Rhodococcus gordoniae (part 2 of 9)
KEGG pathway rgor01100
Organism: Rhodococcus gordoniae (Prokaryotes > Bacteria > Actinomycetota > Rhodococcus)
Derived from the reference map by orthology, which does not show that the pathway is active here.

[Tetrahydrofolate biosynthesis, GTP => THF (module M00126, complete in this genome)]
(8) 6-(Hydroxymethyl)-7,8-dihydropterin <=> 6-Hydroxymethyl-7,8-dihydropterin diphosphate. ATP + 6-(Hydroxymethyl)-7,8-dihydropterin <=> AMP + 6-Hydroxymethyl-7,8-dihydropterin diphosphate (R03503, EC 2.7.6.3). Catalysed by 2-amino-4-hydroxy-6-hydroxymethyldihydropteridine diphosphokinase: folK (NMQ04_02215).
(9) From the product of step 7: 6-(Hydroxymethyl)-7,8-dihydropterin <=> Dihydropteroate. 6-(Hydroxymethyl)-7,8-dihydropterin + 4-Aminobenzoate <=> Dihydropteroate + H2O (R03066, EC 2.5.1.15). Catalysed by dihydropteroate synthase: folP (NMQ04_02205), folP (NMQ04_05905).
(10) From the product of step 8: 6-Hydroxymethyl-7,8-dihydropterin diphosphate <=> Dihydropteroate. 6-Hydroxymethyl-7,8-dihydropterin diphosphate + 4-Aminobenzoate <=> Diphosphate + Dihydropteroate (R03067, EC 2.5.1.15). Catalysed by dihydropteroate synthase: folP.
(11) Dihydropteroate <=> Dihydrofolate. ATP + Dihydropteroate + L-Glutamate <=> ADP + Orthophosphate + Dihydrofolate (R02237, EC 6.3.2.12, 6.3.2.17). Catalysed by dihydrofolate synthase / folylpolyglutamate synthase: NMQ04_08135.
(12) Dihydrofolate <=> Tetrahydrofolate. Tetrahydrofolate + NAD+ <=> Dihydrofolate + NADH + H+ (R00936, EC 1.5.1.3). Catalysed by dihydrofolate reductase: NMQ04_04505. Alternatively: Tetrahydrofolate + NADP+ <=> Dihydrofolate + NADPH + H+ (R00939, EC 1.5.1.3). Catalysed by dihydrofolate reductase: NMQ04_04505.

[Pentose phosphate pathway (Pentose phosphate cycle) (module M00004, complete in this genome)]
(1) beta-D-Glucose 6-phosphate <=> D-Glucono-1,5-lactone 6-phosphate. beta-D-Glucose 6-phosphate + NADP+ <=> D-Glucono-1,5-lactone 6-phosphate + NADPH + H+ (R02736, EC 1.1.1.363, 1.1.1.49). Catalysed by glucose-6-phosphate 1-dehydrogenase: zwf (NMQ04_09875). Alternatively: beta-D-Glucose 6-phosphate + NAD+ <=> D-Glucono-1,5-lactone 6-phosphate + NADH + H+ (R10907, EC 1.1.1.363). Catalysed by glucose-6-phosphate 1-dehydrogenase: zwf.
(2) D-Glucono-1,5-lactone 6-phosphate <=> 6-Phospho-D-gluconate. D-Glucono-1,5-lactone 6-phosphate + H2O <=> 6-Phospho-D-gluconate (R02035, EC 3.1.1.31). Catalysed by 6-phosphogluconolactonase: pgl (NMQ04_09865).
(3) 6-Phospho-D-gluconate <=> D-Ribulose 5-phosphate. 6-Phospho-D-gluconate + NADP+ <=> D-Ribulose 5-phosphate + CO2 + NADPH + H+ (R01528, EC 1.1.1.44). Catalysed by 6-phosphogluconate dehydrogenase: gndA (NMQ04_11470). Alternatively: 6-Phospho-D-gluconate + NAD+ <=> D-Ribulose 5-phosphate + CO2 + NADH + H+ (R10221, EC 1.1.1.343). Catalysed by 6-phosphogluconate dehydrogenase: gndA.
(4) D-Ribulose 5-phosphate <=> D-Xylulose 5-phosphate (R01529, EC 5.1.3.1). Catalysed by ribulose-phosphate 3-epimerase: rpe (NMQ04_09745).
(5) From the product of step 3: D-Ribulose 5-phosphate <=> D-Ribose 5-phosphate. D-Ribose 5-phosphate <=> D-Ribulose 5-phosphate (R01056, EC 5.3.1.6). Catalysed by ribose 5-phosphate isomerase B: NMQ04_07970.
(6) D-Ribose 5-phosphate + D-Xylulose 5-phosphate <=> Sedoheptulose 7-phosphate + D-Glyceraldehyde 3-phosphate. Sedoheptulose 7-phosphate + D-Glyceraldehyde 3-phosphate <=> D-Ribose 5-phosphate + D-Xylulose 5-phosphate (R01641, EC 2.2.1.1). Catalysed by transketolase: tkt (NMQ04_09885).
(7) Sedoheptulose 7-phosphate + D-Glyceraldehyde 3-phosphate <=> D-Erythrose 4-phosphate + D-Fructose 6-phosphate (R08575, EC 2.2.1.2). Catalysed by transaldolase: tal (NMQ04_09880).
(8) D-Erythrose 4-phosphate + D-Xylulose 5-phosphate <=> D-Fructose 6-phosphate + D-Glyceraldehyde 3-phosphate. D-Fructose 6-phosphate + D-Glyceraldehyde 3-phosphate <=> D-Erythrose 4-phosphate + D-Xylulose 5-phosphate (R01067, EC 2.2.1.1). Catalysed by transketolase: tkt.
(9) D-Fructose 6-phosphate <=> alpha-D-Glucose 6-phosphate. alpha-D-Glucose 6-phosphate <=> D-Fructose 6-phosphate (R13199, EC 5.3.1.9). Catalysed by glucose-6-phosphate isomerase: pgi (NMQ04_04540), pgi (NMQ04_18800).
(10) alpha-D-Glucose 6-phosphate <=> beta-D-Glucose 6-phosphate (R02739, EC 5.3.1.9). Catalysed by glucose-6-phosphate isomerase: pgi.

[Valine/isoleucine biosynthesis, pyruvate => valine / 2-oxobutanoate => isoleucine (module M00019, complete in this genome)]
(1) Pyruvate <=> (S)-2-Acetolactate. (S)-2-Acetolactate + CO2 <=> 2 Pyruvate (R00226, EC 2.2.1.6). Catalysed by acetolactate synthase I/II/III large subunit: NMQ04_13590; acetolactate synthase I/III small subunit: ilvN (NMQ04_13585).
(2) (S)-2-Acetolactate <=> 3-Hydroxy-3-methyl-2-oxobutanoic acid (R05071, EC 1.1.1.86). Catalysed by ketol-acid reductoisomerase: ilvC (NMQ04_13580).
(3) 3-Hydroxy-3-methyl-2-oxobutanoic acid => (R)-2,3-Dihydroxy-3-methylbutanoate. (R)-2,3-Dihydroxy-3-methylbutanoate + NADP+ <=> 3-Hydroxy-3-methyl-2-oxobutanoic acid + NADPH + H+ (R04440, EC 1.1.1.86). Catalysed by ketol-acid reductoisomerase: ilvC.
Alternative to steps 2-3: (S)-2-Acetolactate => (R)-2,3-Dihydroxy-3-methylbutanoate. (R)-2,3-Dihydroxy-3-methylbutanoate + NADP+ <=> (S)-2-Acetolactate + NADPH + H+ (R04439, EC 1.1.1.86). Catalysed by ketol-acid reductoisomerase: ilvC.
(4) (R)-2,3-Dihydroxy-3-methylbutanoate <=> 3-Methyl-2-oxobutanoic acid. (R)-2,3-Dihydroxy-3-methylbutanoate <=> 3-Methyl-2-oxobutanoic acid + H2O (R04441, EC 4.2.1.9). Catalysed by dihydroxy-acid dehydratase: ilvD (NMQ04_13600), ilvD (NMQ04_18975).
(5) 3-Methyl-2-oxobutanoic acid <=> L-Valine. L-Valine + 2-Oxoglutarate <=> 3-Methyl-2-oxobutanoic acid + L-Glutamate (R01214, EC 2.6.1.42). Catalysed by branched-chain amino acid aminotransferase: NMQ04_12905.
(6) New starting compound: 2-Oxobutanoate <=> (S)-2-Aceto-2-hydroxybutanoate. Pyruvate + 2-Oxobutanoate <=> (S)-2-Aceto-2-hydroxybutanoate + CO2 (R08648, EC 2.2.1.6). Catalysed by acetolactate synthase I/II/III large subunit: NMQ04_13590; acetolactate synthase I/III small subunit: ilvN.
(7) (S)-2-Aceto-2-hydroxybutanoate <=> (R)-3-Hydroxy-3-methyl-2-oxopentanoate (R05069, EC 1.1.1.86). Catalysed by ketol-acid reductoisomerase: ilvC.
(8) (R)-3-Hydroxy-3-methyl-2-oxopentanoate => (R)-2,3-Dihydroxy-3-methylpentanoate. (R)-2,3-Dihydroxy-3-methylpentanoate + NADP+ <=> (R)-3-Hydroxy-3-methyl-2-oxopentanoate + NADPH + H+ (R05068, EC 1.1.1.86). Catalysed by ketol-acid reductoisomerase: ilvC.
(9) (R)-2,3-Dihydroxy-3-methylpentanoate <=> (S)-3-Methyl-2-oxopentanoic acid. (R)-2,3-Dihydroxy-3-methylpentanoate <=> (S)-3-Methyl-2-oxopentanoic acid + H2O (R05070, EC 4.2.1.9). Catalysed by dihydroxy-acid dehydratase: ilvD.
(10) (S)-3-Methyl-2-oxopentanoic acid <=> L-Isoleucine. L-Isoleucine + 2-Oxoglutarate <=> (S)-3-Methyl-2-oxopentanoic acid + L-Glutamate (R02199, EC 2.6.1.42). Catalysed by branched-chain amino acid aminotransferase: NMQ04_12905.

[De novo purine biosynthesis, PRPP + glutamine => IMP (module M00048, complete in this genome)]
(1) 5-Phospho-alpha-D-ribose 1-diphosphate + L-Glutamine <=> 5-Phosphoribosylamine. 5-Phosphoribosylamine + Diphosphate + L-Glutamate <=> L-Glutamine + 5-Phospho-alpha-D-ribose 1-diphosphate + H2O (R01072, EC 2.4.2.14). Catalysed by amidophosphoribosyltransferase: purF (NMQ04_03350).
(2) 5-Phosphoribosylamine <=> 5'-Phosphoribosylglycinamide. ATP + 5-Phosphoribosylamine + Glycine <=> ADP + Orthophosphate + 5'-Phosphoribosylglycinamide (R04144, EC 6.3.4.13). Catalysed by phosphoribosylamine---glycine ligase: purD (NMQ04_03120).
(3) 5'-Phosphoribosylglycinamide <=> 5'-Phosphoribosyl-N-formylglycinamide. 10-Formyltetrahydrofolate + 5'-Phosphoribosylglycinamide <=> Tetrahydrofolate + 5'-Phosphoribosyl-N-formylglycinamide (R04325, EC 2.1.2.2). Catalysed by phosphoribosylglycinamide formyltransferase 1: purN (NMQ04_04590).
(4) 5'-Phosphoribosyl-N-formylglycinamide <=> 2-(Formamido)-N1-(5'-phosphoribosyl)acetamidine. ATP + 5'-Phosphoribosyl-N-formylglycinamide + L-Glutamine + H2O <=> ADP + Orthophosphate + 2-(Formamido)-N1-(5'-phosphoribosyl)acetamidine + L-Glutamate (R04463, EC 6.3.5.3). Catalysed by phosphoribosylformylglycinamidine synthase subunit PurS: purS (NMQ04_03305); phosphoribosylformylglycinamidine synthase subunit PurQ / glutaminase: purQ (NMQ04_03310); phosphoribosylformylglycinamidine synthase subunit PurL: purL (NMQ04_03330).
(5) 2-(Formamido)-N1-(5'-phosphoribosyl)acetamidine <=> Aminoimidazole ribotide. ATP + 2-(Formamido)-N1-(5'-phosphoribosyl)acetamidine <=> ADP + Orthophosphate + Aminoimidazole ribotide (R04208, EC 6.3.3.1). Catalysed by phosphoribosylformylglycinamidine cyclo-ligase: purM (NMQ04_03355).
(6) Aminoimidazole ribotide <=> 5-Carboxyamino-1-(5-phospho-D-ribosyl)imidazole. ATP + Aminoimidazole ribotide + HCO3- <=> ADP + Orthophosphate + 5-Carboxyamino-1-(5-phospho-D-ribosyl)imidazole (R07404, EC 6.3.4.18). Catalysed by 5-(carboxyamino)imidazole ribonucleotide synthase: NMQ04_14540.
(7) 5-Carboxyamino-1-(5-phospho-D-ribosyl)imidazole <=> 1-(5-Phospho-D-ribosyl)-5-amino-4-imidazolecarboxylate (R07405, EC 5.4.99.18). Catalysed by 5-(carboxyamino)imidazole ribonucleotide mutase: purE (NMQ04_14535).
(8) 1-(5-Phospho-D-ribosyl)-5-amino-4-imidazolecarboxylate <=> 1-(5'-Phosphoribosyl)-5-amino-4-(N-succinocarboxamide)-imidazole. ATP + 1-(5-Phospho-D-ribosyl)-5-amino-4-imidazolecarboxylate + L-Aspartate <=> ADP + Orthophosphate + 1-(5'-Phosphoribosyl)-5-amino-4-(N-succinocarboxamide)-imidazole (R04591, EC 6.3.2.6). Catalysed by phosphoribosylaminoimidazole-succinocarboxamide synthase: NMQ04_03250.
(9) 1-(5'-Phosphoribosyl)-5-amino-4-(N-succinocarboxamide)-imidazole <=> 1-(5'-Phosphoribosyl)-5-amino-4-imidazolecarboxamide. 1-(5'-Phosphoribosyl)-5-amino-4-(N-succinocarboxamide)-imidazole <=> Fumarate + 1-(5'-Phosphoribosyl)-5-amino-4-imidazolecarboxamide (R04559, EC 4.3.2.2). Catalysed by adenylosuccinate lyase: purB (NMQ04_03145).
(10) 1-(5'-Phosphoribosyl)-5-amino-4-imidazolecarboxamide <=> 1-(5'-Phosphoribosyl)-5-formamido-4-imidazolecarboxamide. 10-Formyltetrahydrofolate + 1-(5'-Phosphoribosyl)-5-amino-4-imidazolecarboxamide <=> Tetrahydrofolate + 1-(5'-Phosphoribosyl)-5-formamido-4-imidazolecarboxamide (R04560, EC 2.1.2.3). Catalysed by phosphoribosylaminoimidazolecarboxamide formyltransferase / IMP cyclohydrolase: purH (NMQ04_04595).
(11) 1-(5'-Phosphoribosyl)-5-formamido-4-imidazolecarboxamide <=> IMP. IMP + H2O <=> 1-(5'-Phosphoribosyl)-5-formamido-4-imidazolecarboxamide (R01127, EC 3.5.4.10). Catalysed by phosphoribosylaminoimidazolecarboxamide formyltransferase / IMP cyclohydrolase: purH.

[Glycolysis (Embden-Meyerhof pathway), glucose => pyruvate (module M00001, complete in this genome)]
(1) alpha-D-Glucose <=> alpha-D-Glucose 6-phosphate. ATP + alpha-D-Glucose <=> ADP + alpha-D-Glucose 6-phosphate (R01786, EC 2.7.1.2). Catalysed by glucokinase: NMQ04_12770, NMQ04_18345. Alternatively: Polyphosphate + alpha-D-Glucose <=> Polyphosphate + alpha-D-Glucose 6-phosphate (R02189, EC 2.7.1.63). Catalysed by polyphosphate glucokinase: NMQ04_09150.
(2) alpha-D-Glucose 6-phosphate <=> D-Fructose 6-phosphate. Reaction R13199 (pgi), as in step 9 of module M00004.
(3) D-Fructose 6-phosphate <=> D-Fructose 1,6-bisphosphate. ATP + D-Fructose 6-phosphate <=> ADP + D-Fructose 1,6-bisphosphate (R00756, EC 2.7.1.11). Catalysed by 6-phosphofructokinase 2: NMQ04_09740; ATP-dependent phosphofructokinase / diphosphate-dependent phosphofructokinase: NMQ04_13625.
(4) D-Fructose 1,6-bisphosphate <=> Glycerone phosphate + D-Glyceraldehyde 3-phosphate (R01068, EC 4.1.2.13). Catalysed by fructose-bisphosphate aldolase, class II: fbaA (NMQ04_17280).
(5) Glycerone phosphate <=> D-Glyceraldehyde 3-phosphate. D-Glyceraldehyde 3-phosphate <=> Glycerone phosphate (R01015, EC 5.3.1.1). Catalysed by triosephosphate isomerase (TIM): tpiA (NMQ04_09805).
(6) D-Glyceraldehyde 3-phosphate <=> 3-Phospho-D-glyceroyl phosphate. D-Glyceraldehyde 3-phosphate + Orthophosphate + NAD+ <=> 3-Phospho-D-glyceroyl phosphate + NADH + H+ (R01061, EC 1.2.1.12). Catalysed by glyceraldehyde 3-phosphate dehydrogenase (phosphorylating): gap (NMQ04_09795), NMQ04_10710.
(7) 3-Phospho-D-glyceroyl phosphate <=> 3-Phospho-D-glycerate. ATP + 3-Phospho-D-glycerate <=> ADP + 3-Phospho-D-glyceroyl phosphate (R01512, EC 2.7.2.3). Catalysed by phosphoglycerate kinase: NMQ04_09800.
(8) 3-Phospho-D-glycerate <=> 2-Phospho-D-glycerate. 2-Phospho-D-glycerate <=> 3-Phospho-D-glycerate (R01518, EC 5.4.2.11). Catalysed by 2,3-bisphosphoglycerate-dependent phosphoglycerate mutase: NMQ04_16190.
(9) 2-Phospho-D-glycerate <=> Phosphoenolpyruvate. 2-Phospho-D-glycerate <=> Phosphoenolpyruvate + H2O (R00658, EC 4.2.1.11). Catalysed by enolase 1/2/3: eno (NMQ04_05175).
(10) Phosphoenolpyruvate <=> Pyruvate. ATP + Pyruvate <=> ADP + Phosphoenolpyruvate (R00200, EC 2.7.1.40). Catalysed by pyruvate kinase: pyk (NMQ04_12215).

[Histidine biosynthesis, PRPP => histidine (module M00026, complete in this genome)]
(1) 5-Phospho-alpha-D-ribose 1-diphosphate <=> 1-(5-Phospho-D-ribosyl)-ATP. 1-(5-Phospho-D-ribosyl)-ATP + Diphosphate <=> ATP + 5-Phospho-alpha-D-ribose 1-diphosphate (R01071, EC 2.4.2.17). Catalysed by ATP phosphoribosyltransferase: hisG (NMQ04_11020).
(2) 1-(5-Phospho-D-ribosyl)-ATP <=> Phosphoribosyl-AMP. 1-(5-Phospho-D-ribosyl)-ATP + H2O <=> Phosphoribosyl-AMP + Diphosphate (R04035, EC 3.6.1.31). Catalysed by phosphoribosyl-ATP pyrophosphohydrolase: NMQ04_11015.
(3) Phosphoribosyl-AMP <=> 5-(5-Phospho-D-ribosylaminoformimino)-1-(5-phosphoribosyl)-imidazole-4-carboxamide. Phosphoribosyl-AMP + H2O <=> 5-(5-Phospho-D-ribosylaminoformimino)-1-(5-phosphoribosyl)-imidazole-4-carboxamide (R04037, EC 3.5.4.19). Catalysed by phosphoribosyl-AMP cyclohydrolase: hisI (NMQ04_12270).
(4) 5-(5-Phospho-D-ribosylaminoformimino)-1-(5-phosphoribosyl)-imidazole-4-carboxamide <=> N-(5'-Phospho-D-1'-ribulosylformimino)-5-amino-1-(5''-phospho-D-ribosyl)-4-imidazolecarboxamide (R04640, EC 5.3.1.16). Catalysed by phosphoribosyl isomerase A: priA (NMQ04_12285).
(5) N-(5'-Phospho-D-1'-ribulosylformimino)-5-amino-1-(5''-phospho-D-ribosyl)-4-imidazolecarboxamide <=> D-erythro-1-(Imidazol-4-yl)glycerol 3-phosphate. N-(5'-Phospho-D-1'-ribulosylformimino)-5-amino-1-(5''-phospho-D-ribosyl)-4-imidazolecarboxamide + L-Glutamine <=> D-erythro-1-(Imidazol-4-yl)glycerol 3-phosphate + 1-(5'-Phosphoribosyl)-5-amino-4-imidazolecarboxamide + L-Glutamate (R04558, EC 4.3.2.10). Catalysed by imidazole glycerol-phosphate synthase subunit HisF: hisF (NMQ04_12275); imidazole glycerol-phosphate synthase subunit HisH: hisH (NMQ04_12305).
(6) D-erythro-1-(Imidazol-4-yl)glycerol 3-phosphate <=> 3-(Imidazol-4-yl)-2-oxopropyl phosphate. D-erythro-1-(Imidazol-4-yl)glycerol 3-phosphate <=> 3-(Imidazol-4-yl)-2-oxopropyl phosphate + H2O (R03457, EC 4.2.1.19). Catalysed by imidazoleglycerol-phosphate dehydratase: hisB (NMQ04_12320).
(7) 3-(Imidazol-4-yl)-2-oxopropyl phosphate <=> L-Histidinol phosphate. L-Histidinol phosphate + 2-Oxoglutarate <=> 3-(Imidazol-4-yl)-2-oxopropyl phosphate + L-Glutamate (R03243, EC 2.6.1.9). Catalysed by histidinol-phosphate aminotransferase: hisC (NMQ04_01185), NMQ04_12325.
(8) L-Histidinol phosphate <=> L-Histidinol. L-Histidinol phosphate + H2O <=> L-Histidinol + Orthophosphate (R03013, EC 3.1.3.15). Catalysed by histidinol-phosphatase (PHP family): NMQ04_22915; histidinol-phosphatase: hisN (NMQ04_14065).
(9) L-Histidinol <=> L-Histidinal. L-Histidinol + NAD+ <=> L-Histidinal + NADH + H+ (R03012, EC 1.1.1.23). Catalysed by histidinol dehydrogenase: hisD (NMQ04_12330).
(10) L-Histidinal <=> L-Histidine. L-Histidinal + H2O + NAD+ <=> L-Histidine + NADH + H+ (R01163, EC 1.1.1.23). Catalysed by histidinol dehydrogenase: hisD.

[Lysine biosynthesis, succinyl-DAP pathway, aspartate => lysine (module M00016, complete in this genome)]
(1) L-Aspartate <=> 4-Phospho-L-aspartate. ATP + L-Aspartate <=> ADP + 4-Phospho-L-aspartate (R00480, EC 2.7.2.4). Catalysed by aspartate kinase: NMQ04_01830.
(2) 4-Phospho-L-aspartate <=> L-Aspartate 4-semialdehyde. L-Aspartate 4-semialdehyde + Orthophosphate + NADP+ <=> 4-Phospho-L-aspartate + NADPH + H+ (R02291, EC 1.2.1.11). Catalysed by aspartate-semialdehyde dehydrogenase: NMQ04_01835.
(3) L-Aspartate 4-semialdehyde <=> (2S,4S)-4-Hydroxy-2,3,4,5-tetrahydrodipicolinate. L-Aspartate 4-semialdehyde + Pyruvate <=> (2S,4S)-4-Hydroxy-2,3,4,5-tetrahydrodipicolinate + H2O (R10147, EC 4.3.3.7). Catalysed by 4-hydroxy-tetrahydrodipicolinate synthase: dapA (NMQ04_08805), NMQ04_21095.
(4) (2S,4S)-4-Hydroxy-2,3,4,5-tetrahydrodipicolinate <=> 2,3,4,5-Tetrahydrodipicolinate. 2,3,4,5-Tetrahydrodipicolinate + NAD+ + H2O <=> (2S,4S)-4-Hydroxy-2,3,4,5-tetrahydrodipicolinate + NADH + H+ (R04198, EC 1.17.1.8). Catalysed by 4-hydroxy-tetrahydrodipicolinate reductase: dapB (NMQ04_08775). Alternatively: 2,3,4,5-Tetrahydrodipicolinate + NADP+ + H2O <=> (2S,4S)-4-Hydroxy-2,3,4,5-tetrahydrodipicolinate + NADPH + H+ (R04199, EC 1.17.1.8). Catalysed by 4-hydroxy-tetrahydrodipicolinate reductase: dapB.
(5) 2,3,4,5-Tetrahydrodipicolinate <=> N-Succinyl-2-L-amino-6-oxoheptanedioate. Succinyl-CoA + 2,3,4,5-Tetrahydrodipicolinate + H2O <=> CoA + N-Succinyl-2-L-amino-6-oxoheptanedioate (R04365, EC 2.3.1.117). Catalysed by 2,3,4,5-tetrahydropyridine-2,6-dicarboxylate N-succinyltransferase: dapD (NMQ04_05880).
(6) N-Succinyl-2-L-amino-6-oxoheptanedioate <=> N-Succinyl-LL-2,6-diaminoheptanedioate. N-Succinyl-LL-2,6-diaminoheptanedioate + 2-Oxoglutarate <=> N-Succinyl-2-L-amino-6-oxoheptanedioate + L-Glutamate (R04475, EC 2.6.1.17). Catalysed by acetylornithine/N-succinyldiaminopimelate aminotransferase: NMQ04_11735; N-succinyldiaminopimelate aminotransferase: NMQ04_03815.
(7) N-Succinyl-LL-2,6-diaminoheptanedioate <=> LL-2,6-Diaminoheptanedioate. N-Succinyl-LL-2,6-diaminoheptanedioate + H2O <=> Succinate + LL-2,6-Diaminoheptanedioate (R02734, EC 3.5.1.18). Catalysed by succinyl-diaminopimelate desuccinylase: dapE (NMQ04_05885).
(8) LL-2,6-Diaminoheptanedioate <=> meso-2,6-Diaminoheptanedioate (R02735, EC 5.1.1.7). Catalysed by diaminopimelate epimerase: dapF (NMQ04_08950).
(9) meso-2,6-Diaminoheptanedioate <=> L-Lysine. meso-2,6-Diaminoheptanedioate <=> L-Lysine + CO2 (R00451, EC 4.1.1.20). Catalysed by diaminopimelate decarboxylase: lysA (NMQ04_07345).

[Methionine biosynthesis, aspartate => homoserine => methionine (module M00017, complete in this genome)]
(1) L-Aspartate <=> 4-Phospho-L-aspartate. Reaction R00480 (NMQ04_01830), as in step 1 of module M00016.
(2) 4-Phospho-L-aspartate <=> L-Aspartate 4-semialdehyde. Reaction R02291 (NMQ04_01835), as in step 2 of module M00016.
(3) L-Aspartate 4-semialdehyde <=> L-Homoserine. L-Homoserine + NAD+ <=> L-Aspartate 4-semialdehyde + NADH + H+ (R01773, EC 1.1.1.3). Catalysed by homoserine dehydrogenase: NMQ04_07350. Alternatively: L-Homoserine + NADP+ <=> L-Aspartate 4-semialdehyde + NADPH + H+ (R01775, EC 1.1.1.3). Catalysed by homoserine dehydrogenase: NMQ04_07350.
(4) L-Homoserine <=> O-Succinyl-L-homoserine. Succinyl-CoA + L-Homoserine <=> CoA + O-Succinyl-L-homoserine (R01777, EC 2.3.1.46). Catalysed by homoserine O-acetyltransferase/O-succinyltransferase: NMQ04_14850.
(5) O-Succinyl-L-homoserine <=> L-Cystathionine. O-Succinyl-L-homoserine + L-Cysteine <=> L-Cystathionine + Succinate (R03260, EC 2.5.1.48). Catalysed by cystathionine gamma-synthase: NMQ04_05275.
(6) From the product of step 3: L-Homoserine <=> O-Phospho-L-homoserine. ATP + L-Homoserine <=> ADP + O-Phospho-L-homoserine (R01771, EC 2.7.1.39). Catalysed by homoserine kinase: thrB (NMQ04_07360).
(7) O-Phospho-L-homoserine <=> L-Cystathionine. Reaction R13363. No gene is listed for this step.
(8) L-Cystathionine <=> L-Homocysteine. L-Cystathionine + H2O <=> L-Homocysteine + Ammonia + Pyruvate (R01286, EC 4.4.1.13). Catalysed by cysteine-S-conjugate beta-lyase: NMQ04_18030.
(9) L-Homocysteine <=> L-Methionine. 5-Methyltetrahydrofolate + L-Homocysteine <=> Tetrahydrofolate + L-Methionine (R00946, EC 2.1.1.13). Catalysed by 5-methyltetrahydrofolate--homocysteine methyltransferase: metH (NMQ04_10995). Alternatively: 5-Methyltetrahydropteroyltri-L-glutamate + L-Homocysteine <=> Tetrahydropteroyltri-L-glutamate + L-Methionine (R04405, EC 2.1.1.14). Catalysed by 5-methyltetrahydropteroyltriglutamate--homocysteine methyltransferase: metE (NMQ04_16485), metE (NMQ04_17075), NMQ04_17115.

[Cobalamin biosynthesis, cobyrinate a,c-diamide => cobalamin (module M00122, complete in this genome)]
(1) Cob(II)yrinate a,c diamide <=> Adenosyl cobyrinate a,c diamide. 2 ATP + 2 Cob(II)yrinate a,c diamide + [Reduced NADPH---hemoprotein reductase] <=> 2 Triphosphate + 2 Adenosyl cobyrinate a,c diamide + [Oxidized NADPH---hemoprotein reductase] (R12184, EC 2.5.1.17). Catalysed by cob(I)alamin adenosyltransferase: NMQ04_07450; cob(I)alamin adenosyltransferase: cobO (NMQ04_17205).
(2) Adenosyl cobyrinate a,c diamide <=> Adenosyl cobyrinate hexaamide. Adenosyl cobyrinate a,c diamide + 4 L-Glutamine + 4 ATP + 4 H2O <=> Adenosyl cobyrinate hexaamide + 4 L-Glutamate + 4 Orthophosphate + 4 ADP (R05225, EC 6.3.5.10). Catalysed by adenosylcobyric acid synthase: NMQ04_17240.
(3) Adenosyl cobyrinate hexaamide <=> Adenosyl cobinamide. ATP + Adenosyl cobyrinate hexaamide + (R)-1-Aminopropan-2-ol <=> ADP + Orthophosphate + Adenosyl cobinamide (R07302, EC 6.3.1.10). Catalysed by adenosylcobinamide-phosphate synthase: NMQ04_17215.
(4) Adenosyl cobinamide <=> Adenosyl cobinamide phosphate. Adenosyl cobinamide + ATP <=> Adenosyl cobinamide phosphate + ADP (R05221, EC 2.7.1.156). Catalysed by adenosylcobinamide kinase / adenosylcobinamide-phosphate guanylyltransferase: NMQ04_16905. Alternatively: Adenosyl cobinamide + GTP <=> Adenosyl cobinamide phosphate + GDP (R06558, EC 2.7.1.156). Catalysed by adenosylcobinamide kinase / adenosylcobinamide-phosphate guanylyltransferase: NMQ04_16905.
Alternative to steps 3-4: Adenosyl cobyrinate hexaamide <=> Adenosyl cobinamide phosphate. Adenosyl cobyrinate hexaamide + D-1-Aminopropan-2-ol O-phosphate + ATP <=> Adenosyl cobinamide phosphate + ADP + Orthophosphate (R06529, EC 6.3.1.10). Catalysed by adenosylcobinamide-phosphate synthase: NMQ04_17215.
(5) Adenosyl cobinamide phosphate <=> Adenosine-GDP-cobinamide. Adenosyl cobinamide phosphate + GTP <=> Adenosine-GDP-cobinamide + Diphosphate (R05222, EC 2.7.7.62). Catalysed by adenosylcobinamide kinase / adenosylcobinamide-phosphate guanylyltransferase: NMQ04_16905.
(6) New starting compound: Dimethylbenzimidazole <=> N1-(5-Phospho-alpha-D-ribosyl)-5,6-dimethylbenzimidazole. Nicotinate D-ribonucleotide + Dimethylbenzimidazole <=> Nicotinate + N1-(5-Phospho-alpha-D-ribosyl)-5,6-dimethylbenzimidazole + H+ (R04148, EC 2.4.2.21). Catalysed by nicotinate-nucleotide--dimethylbenzimidazole phosphoribosyltransferase: cobT (NMQ04_12895).
(7) N1-(5-Phospho-alpha-D-ribosyl)-5,6-dimethylbenzimidazole <=> alpha-Ribazole. N1-(5-Phospho-alpha-D-ribosyl)-5,6-dimethylbenzimidazole + H2O <=> alpha-Ribazole + Orthophosphate (R04594, EC 3.1.3.73). Catalysed by ribonuclease H / adenosylcobalamin/alpha-ribazole phosphatase: NMQ04_13020.
(8) Adenosine-GDP-cobinamide + alpha-Ribazole <=> Cobamide coenzyme. Cobamide coenzyme + GMP <=> Adenosine-GDP-cobinamide + alpha-Ribazole (R05223, EC 2.7.8.26). Catalysed by adenosylcobinamide-GDP ribazoletransferase: NMQ04_12900.

[Gluconeogenesis, oxaloacetate => fructose-6P (module M00003, complete in this genome)]
(1) Oxaloacetate <=> Phosphoenolpyruvate. GTP + Oxaloacetate <=> GDP + Phosphoenolpyruvate + CO2 (R00431, EC 4.1.1.32). Catalysed by phosphoenolpyruvate carboxykinase (GTP): NMQ04_18395. Alternatively: ITP + Oxaloacetate <=> IDP + Phosphoenolpyruvate + CO2 (R00726, EC 4.1.1.32). Catalysed by phosphoenolpyruvate carboxykinase (GTP): NMQ04_18395.
(2) Phosphoenolpyruvate <=> 2-Phospho-D-glycerate. Reaction R00658 (eno), as in step 9 of module M00001.
(3) 2-Phospho-D-glycerate <=> 3-Phospho-D-glycerate. Reaction R01518 (NMQ04_16190), as in step 8 of module M00001.
(4) 3-Phospho-D-glycerate <=> 3-Phospho-D-glyceroyl phosphate. Reaction R01512 (NMQ04_09800), as in step 7 of module M00001.
(5) 3-Phospho-D-glyceroyl phosphate <=> D-Glyceraldehyde 3-phosphate. Reaction R01061 (gap, NMQ04_10710), as in step 6 of module M00001.
(6) D-Glyceraldehyde 3-phosphate <=> Glycerone phosphate. Reaction R01015 (tpiA), as in step 5 of module M00001.
(7) Glycerone phosphate + D-Glyceraldehyde 3-phosphate <=> D-Fructose 1,6-bisphosphate. Reaction R01068 (fbaA), as in step 4 of module M00001.
(8) D-Fructose 1,6-bisphosphate <=> D-Fructose 6-phosphate. D-Fructose 1,6-bisphosphate + H2O <=> D-Fructose 6-phosphate + Orthophosphate (R00762, EC 3.1.3.11). Catalysed by fructose-1,6-bisphosphatase II: glpX (NMQ04_05385).

[C5 isoprenoid biosynthesis, non-mevalonate pathway (module M00096, complete in this genome)]
(1) D-Glyceraldehyde 3-phosphate + Pyruvate <=> 1-Deoxy-D-xylulose 5-phosphate. Pyruvate + D-Glyceraldehyde 3-phosphate <=> 1-Deoxy-D-xylulose 5-phosphate + CO2 (R05636, EC 2.2.1.7). Catalysed by 1-deoxy-D-xylulose-5-phosphate synthase: dxs (NMQ04_09230).
(2) 1-Deoxy-D-xylulose 5-phosphate <=> 2-C-Methyl-D-erythritol 4-phosphate. 2-C-Methyl-D-erythritol 4-phosphate + NADP+ <=> 1-Deoxy-D-xylulose 5-phosphate + NADPH + H+ (R05688, EC 1.1.1.267). Catalysed by 1-deoxy-D-xylulose-5-phosphate reductoisomerase: dxr (NMQ04_08500).
(3) 2-C-Methyl-D-erythritol 4-phosphate <=> 4-(Cytidine 5'-diphospho)-2-C-methyl-D-erythritol. 2-C-Methyl-D-erythritol 4-phosphate + CTP <=> 4-(Cytidine 5'-diphospho)-2-C-methyl-D-erythritol + Diphosphate (R05633, EC 2.7.7.60). Catalysed by 2-C-methyl-D-erythritol 4-phosphate cytidylyltransferase: ispD (NMQ04_02355).
(4) 4-(Cytidine 5'-diphospho)-2-C-methyl-D-erythritol <=> 2-Phospho-4-(cytidine 5'-diphospho)-2-C-methyl-D-erythritol. 4-(Cytidine 5'-diphospho)-2-C-methyl-D-erythritol + ATP <=> 2-Phospho-4-(cytidine 5'-diphospho)-2-C-methyl-D-erythritol + ADP (R05634, EC 2.7.1.148). Catalysed by 4-diphosphocytidyl-2-C-methyl-D-erythritol kinase: NMQ04_04885.
(5) 2-Phospho-4-(cytidine 5'-diphospho)-2-C-methyl-D-erythritol <=> 2-C-Methyl-D-erythritol 2,4-cyclodiphosphate. 2-Phospho-4-(cytidine 5'-diphospho)-2-C-methyl-D-erythritol <=> 2-C-Methyl-D-erythritol 2,4-cyclodiphosphate + CMP (R05637, EC 4.6.1.12). Catalysed by 2-C-methyl-D-erythritol 2,4-cyclodiphosphate synthase: ispF (NMQ04_02360).
(6) 2-C-Methyl-D-erythritol 2,4-cyclodiphosphate <=> 1-Hydroxy-2-methyl-2-butenyl 4-diphosphate. 2-C-Methyl-D-erythritol 2,4-cyclodiphosphate + 2 Reduced ferredoxin <=> 1-Hydroxy-2-methyl-2-butenyl 4-diphosphate + H2O + 2 Oxidized ferredoxin (R08689, EC 1.17.7.1). Catalysed by (E)-4-hydroxy-3-methylbut-2-enyl-diphosphate synthase: ispG (NMQ04_08510). Alternatively: 1-Hydroxy-2-methyl-2-butenyl 4-diphosphate + H2O + Oxidized flavodoxin <=> 2-C-Methyl-D-erythritol 2,4-cyclodiphosphate + Reduced flavodoxin (R10859, EC 1.17.7.3). Catalysed by (E)-4-hydroxy-3-methylbut-2-enyl-diphosphate synthase: ispG.
(7) 1-Hydroxy-2-methyl-2-butenyl 4-diphosphate <=> Isopentenyl diphosphate. 1-Hydroxy-2-methyl-2-butenyl 4-diphosphate + 2 Reduced ferredoxin + 2 H+ <=> Isopentenyl diphosphate + 2 Oxidized ferredoxin + H2O (R05884, EC 1.17.7.4). Catalysed by 4-hydroxy-3-methylbut-2-en-1-yl diphosphate reductase: NMQ04_05410.
(8) Isopentenyl diphosphate <=> Dimethylallyl diphosphate (R01123, EC 5.3.3.2). Catalysed by isopentenyl-diphosphate Delta-isomerase: idi (NMQ04_00520).

[Heme biosynthesis, bacteria, glutamyl-tRNA => coproporphyrin III => heme (module M00926, complete in this genome)]
(1) L-Glutamyl-tRNA(Glu) <=> (S)-4-Amino-5-oxopentanoate. L-Glutamyl-tRNA(Glu) + NADPH + H+ <=> (S)-4-Amino-5-oxopentanoate + tRNA(Glu) + NADP+ (R04109, EC 1.2.1.70). Catalysed by glutamyl-tRNA reductase: NMQ04_16105.
(2) (S)-4-Amino-5-oxopentanoate <=> 5-Aminolevulinate. 5-Aminolevulinate <=> (S)-4-Amino-5-oxopentanoate (R02272, EC 5.4.3.8). Catalysed by glutamate-1-semialdehyde 2,1-aminomutase: NMQ04_05050, hemL (NMQ04_16070).
(3) 5-Aminolevulinate <=> Porphobilinogen. 2 5-Aminolevulinate <=> Porphobilinogen + 2 H2O (R00036, EC 4.2.1.24). Catalysed by porphobilinogen synthase: hemB (NMQ04_16090).
(4) Porphobilinogen <=> Hydroxymethylbilane. 4 Porphobilinogen + H2O <=> Hydroxymethylbilane + 4 Ammonia (R00084, EC 2.5.1.61). Catalysed by hydroxymethylbilane synthase: hemC (NMQ04_16100).
(5) Hydroxymethylbilane <=> Uroporphyrinogen III. Hydroxymethylbilane <=> Uroporphyrinogen III + H2O (R03165, EC 4.2.1.75). Catalysed by uroporphyrinogen-III synthase: NMQ04_14215; uroporphyrinogen III methyltransferase / synthase: NMQ04_16095.
(6) Uroporphyrinogen III <=> Coproporphyrinogen III. Uroporphyrinogen III <=> Coproporphyrinogen III + 4 CO2 (R03197, EC 4.1.1.37). Catalysed by uroporphyrinogen decarboxylase: hemE (NMQ04_09255).
(7) Coproporphyrinogen III <=> Coproporphyrin III. Coproporphyrinogen III + 3 Oxygen <=> Coproporphyrin III + 3 Hydrogen peroxide (R04178, EC 1.3.3.15). Catalysed by protoporphyrinogen/coproporphyrinogen III oxidase: NMQ04_09260.
(8) Coproporphyrin III <=> Fe-coproporphyrin III. Fe-coproporphyrin III + 2 H+ <=> Coproporphyrin III + Fe2+ (R11329, EC 4.99.1.9). Catalysed by protoporphyrin/coproporphyrin ferrochelatase: NMQ04_10025.
(9) Fe-coproporphyrin III <=> Heme. Fe-coproporphyrin III + 2 Hydrogen peroxide <=> Heme + 2 CO2 + 4 H2O (R11522, EC 1.3.98.5). Catalysed by hydrogen peroxide-dependent heme synthase: NMQ04_09265.

[Deoxyribonucleotide biosynthesis, ADP/GDP/CDP/UDP => dATP/dGTP/dCTP/dUTP (module M00053, complete in this genome)]
(1) ADP <=> dADP. dADP + Thioredoxin disulfide + H2O <=> Thioredoxin + ADP (R02017, EC 1.17.4.1). Catalysed by ribonucleoside-diphosphate reductase alpha chain: nrdE (NMQ04_13840), NMQ04_16950; ribonucleoside-diphosphate reductase beta chain: NMQ04_00120, nrdF (NMQ04_13835).
(2) dADP <=> dATP. ATP + dADP <=> ADP + dATP (R01137, EC 2.7.4.6). Catalysed by nucleoside-diphosphate kinase: ndk (NMQ04_08145).
(3) New starting compound: GDP <=> dGDP. dGDP + Thioredoxin disulfide + H2O <=> GDP + Thioredoxin (R02019, EC 1.17.4.1). Catalysed by ribonucleoside-diphosphate reductase alpha chain: nrdE, NMQ04_16950; ribonucleoside-diphosphate reductase beta chain: NMQ04_00120, nrdF.
(4) dGDP <=> dGTP. ATP + dGDP <=> ADP + dGTP (R01857, EC 2.7.4.6). Catalysed by nucleoside-diphosphate kinase: ndk.
